# Nucleotide metabolism - Papilio polytes (common Mormon)
KEGG pathway ppot01232
Organism: Papilio polytes (common Mormon) (Eukaryotes > Animals > Insects > Lepidoptera)
Projected from a reference pathway through KEGG orthologs, so not all of it need apply to this organism.
Class: Pathway map

[Deoxyribonucleotide biosynthesis, ADP/GDP/CDP/UDP => dATP/dGTP/dCTP/dUTP (module M00053, complete in this genome)]
1. ADP => dADP. dADP + Thioredoxin disulfide + H2O <=> Thioredoxin + ADP (R02017, EC 1.17.4.1). Catalysed by ribonucleoside-diphosphate reductase subunit M1: RnrL (106106665); ribonucleoside-diphosphate reductase subunit M2: RnrS (106111961).
2. dADP <=> dATP. ATP + dADP <=> ADP + dATP (R01137, EC 2.7.4.6). Catalysed by nucleoside-diphosphate kinase: nmdyn-D7 (106100466), 106100577, nmdyn-D6 (106105273), awd (106107956); adenylate/nucleoside-diphosphate kinase: 106109261.
3. New starting compound: GDP => dGDP. dGDP + Thioredoxin disulfide + H2O <=> GDP + Thioredoxin (R02019, EC 1.17.4.1). Catalysed by ribonucleoside-diphosphate reductase subunit M1: RnrL; ribonucleoside-diphosphate reductase subunit M2: RnrS.
4. dGDP <=> dGTP. ATP + dGDP <=> ADP + dGTP (R01857, EC 2.7.4.6). Catalysed by nucleoside-diphosphate kinase: nmdyn-D7, 106100577, nmdyn-D6, awd; adenylate/nucleoside-diphosphate kinase: 106109261.
5. New starting compound: CDP => dCDP. dCDP + Thioredoxin disulfide + H2O <=> Thioredoxin + CDP (R02024, EC 1.17.4.1). Catalysed by ribonucleoside-diphosphate reductase subunit M1: RnrL; ribonucleoside-diphosphate reductase subunit M2: RnrS.
6. dCDP <=> dCTP. ATP + dCDP <=> ADP + dCTP (R02326, EC 2.7.4.6). Catalysed by nucleoside-diphosphate kinase: nmdyn-D7, 106100577, nmdyn-D6, awd; adenylate/nucleoside-diphosphate kinase: 106109261.
7. New starting compound: UDP <=> dUDP. dUDP + Thioredoxin disulfide + H2O <=> Thioredoxin + UDP (R02018, EC 1.17.4.1). Catalysed by ribonucleoside-diphosphate reductase subunit M1: RnrL; ribonucleoside-diphosphate reductase subunit M2: RnrS.
8. dUDP <=> dUTP. ATP + dUDP <=> ADP + dUTP (R02331, EC 2.7.4.6). Catalysed by nucleoside-diphosphate kinase: nmdyn-D7, 106100577, nmdyn-D6, awd; adenylate/nucleoside-diphosphate kinase: 106109261.

[Adenine ribonucleotide degradation, AMP => Urate (module M00958, complete in this genome)]
1. AMP => IMP. AMP + H2O <=> IMP + Ammonia (R00181, EC 3.5.4.6). Catalysed by AMP deaminase: 106101040, 106101141.
2. IMP => Inosine. IMP + H2O <=> Inosine + Orthophosphate (R01126, EC 3.1.3.5). Catalysed by 5'-nucleotidase: 106102830, Nt5b (106103018).
3. From the substrate of step 1: AMP => Adenosine. AMP + H2O <=> Adenosine + Orthophosphate (R00183, EC 3.1.3.5). Catalysed by 5'-nucleotidase: 106102830, Nt5b.
4. Adenosine => Inosine. Adenosine + H2O <=> Inosine + Ammonia (R01560, EC 3.5.4.4). Catalysed by adenosine deaminase CECR1: 106108042, Adgf (106108062).
5. Inosine <=> Hypoxanthine. Inosine + Orthophosphate <=> Hypoxanthine + alpha-D-Ribose 1-phosphate (R01863, EC 2.4.2.1). Catalysed by purine-nucleoside phosphorylase: 106104657.
6. Hypoxanthine => Xanthine. Hypoxanthine + NAD+ + H2O <=> Xanthine + NADH + H+ (R01768, EC 1.17.1.4). Catalysed by xanthine dehydrogenase/oxidase: 106101429, 106101431, 106101450, 106101589, 106101627, 106101631, 106102803, 106102857, Xdh2 (106106642), ry (106106652). Alternatively: Hypoxanthine + Oxygen + H2O <=> Xanthine + Hydrogen peroxide (R01769, EC 1.17.3.2). Catalysed by xanthine dehydrogenase/oxidase: 106101429, 106101431, 106101450, 106101589, 106101627, 106101631, 106102803, 106102857, Xdh2, ry.
7. Xanthine => Urate. Xanthine + NAD+ + H2O <=> Urate + NADH + H+ (R02103, EC 1.17.1.4). Catalysed by xanthine dehydrogenase/oxidase: 106101429, 106101431, 106101450, 106101589, 106101627, 106101631, 106102803, 106102857, Xdh2, ry. Alternatively: Xanthine + H2O + Oxygen <=> Urate + Hydrogen peroxide (R02107, EC 1.17.3.2). Catalysed by xanthine dehydrogenase/oxidase: 106101429, 106101431, 106101450, 106101589, 106101627, 106101631, 106102803, 106102857, Xdh2, ry.

[Pyrimidine deoxyribonucleotide biosynthesis, UDP => dTTP (module M00938, complete in this genome)]
1. UDP <=> dUDP. Reaction R02018 (RnrL, RnrS), as in step 7 of module M00053.
2. dUDP <=> dUTP. Reaction R02331 (nmdyn-D7, 106100577, nmdyn-D6, awd, 106109261), as in step 8 of module M00053.
3. dUTP => dUMP. dUTP + H2O <=> dUMP + Diphosphate (R02100, EC 3.6.1.23). Catalysed by dUTP diphosphatase: dUTPase (106104173).
4. dUMP => dTMP. dUMP + 5,10-Methylenetetrahydrofolate <=> Dihydrofolate + dTMP (R02101, EC 2.1.1.45). Catalysed by thymidylate synthase: Tyms (106100721).
5. dTMP => dTDP. ATP + dTMP <=> ADP + dTDP (R02094, EC 2.7.4.9). Catalysed by dTMP kinase: 106107385.
6. dTDP <=> dTTP. ATP + dTDP <=> ADP + dTTP (R02093, EC 2.7.4.6). Catalysed by nucleoside-diphosphate kinase: nmdyn-D7, 106100577, nmdyn-D6, awd; adenylate/nucleoside-diphosphate kinase: 106109261.

[Adenine ribonucleotide biosynthesis, IMP => ADP,ATP (module M00049, complete in this genome)]
1. IMP => N6-(1,2-Dicarboxyethyl)-AMP. GTP + IMP + L-Aspartate <=> GDP + Orthophosphate + N6-(1,2-Dicarboxyethyl)-AMP (R01135, EC 6.3.4.4). Catalysed by adenylosuccinate synthase: Adss (106101143).
2. N6-(1,2-Dicarboxyethyl)-AMP => AMP. N6-(1,2-Dicarboxyethyl)-AMP <=> Fumarate + AMP (R01083, EC 4.3.2.2). Catalysed by adenylosuccinate lyase: Adsl (106107143).
3. AMP <=> ADP. ATP + AMP <=> 2 ADP (R00127, EC 2.7.4.3). Catalysed by adenylate kinase: 106105394, 106108070, Ak1 (106109987), Ak2 (106111776); adenylate kinase: Ak6 (106099241); adenylate/nucleoside-diphosphate kinase: 106109261. Alternatively: Nucleoside triphosphate + AMP <=> NDP + ADP (R00333, EC 2.7.4.10). Catalysed by nucleoside-triphosphate--adenylate kinase: Ak3 (106111231).
4. ADP <=> ATP. ATP + NDP <=> ADP + Nucleoside triphosphate (R00331, EC 2.7.4.6). Catalysed by nucleoside-diphosphate kinase: nmdyn-D7, 106100577, nmdyn-D6, awd; adenylate/nucleoside-diphosphate kinase: 106109261.

[Guanine ribonucleotide biosynthesis, IMP => GDP,GTP (module M00050, complete in this genome)]
1. IMP => Xanthosine 5'-phosphate. IMP + NAD+ + H2O <=> Xanthosine 5'-phosphate + NADH + H+ (R01130, EC 1.1.1.205). Catalysed by IMP dehydrogenase: ras (106104970).
2. Xanthosine 5'-phosphate => GMP. ATP + Xanthosine 5'-phosphate + Ammonia <=> AMP + Diphosphate + GMP (R01230, EC 6.3.5.2). Catalysed by GMP synthase (glutamine-hydrolysing): bur (106105180). Alternatively: ATP + Xanthosine 5'-phosphate + L-Glutamine + H2O <=> AMP + Diphosphate + GMP + L-Glutamate (R01231, EC 6.3.5.2). Catalysed by GMP synthase (glutamine-hydrolysing): bur.
3. GMP <=> GDP. ATP + GMP <=> ADP + GDP (R00332, EC 2.7.4.8). Catalysed by guanylate kinase: 106100729.
4. GDP <=> GTP. ATP + GDP <=> ADP + GTP (R00330, EC 2.7.4.6). Catalysed by nucleoside-diphosphate kinase: nmdyn-D7, 106100577, nmdyn-D6, awd; adenylate/nucleoside-diphosphate kinase: 106109261.

[Pyrimidine ribonucleotide biosynthesis, UMP => UDP/UTP,CDP/CTP (module M00052, complete in this genome)]
1. UMP <=> UDP. ATP + UMP <=> ADP + UDP (R00158, EC 2.7.4.14). Catalysed by UMP-CMP kinase: Dak1 (106102149).
2. UDP <=> UTP. ATP + UDP <=> ADP + UTP (R00156, EC 2.7.4.6). Catalysed by nucleoside-diphosphate kinase: nmdyn-D7, 106100577, nmdyn-D6, awd; adenylate/nucleoside-diphosphate kinase: 106109261.
3. UTP => CTP. ATP + UTP + Ammonia <=> ADP + Orthophosphate + CTP (R00571, EC 6.3.4.2). Catalysed by CTP synthase: Ctps (106103732). Alternatively: ATP + UTP + L-Glutamine + H2O <=> ADP + Orthophosphate + CTP + L-Glutamate (R00573, EC 6.3.4.2). Catalysed by CTP synthase: Ctps.
4. CTP <=> CDP. ATP + CDP <=> ADP + CTP (R00570, EC 2.7.4.6). Catalysed by nucleoside-diphosphate kinase: nmdyn-D7, 106100577, nmdyn-D6, awd; adenylate/nucleoside-diphosphate kinase: 106109261.

[Guanine ribonucleotide degradation, GMP => Urate (module M00959, partly present)]
1. GMP => Guanosine. GMP + H2O <=> Guanosine + Orthophosphate (R01227, EC 3.1.3.5). Catalysed by 5'-nucleotidase: 106102830, Nt5b.
2. Guanosine <=> Guanine. Guanosine + Orthophosphate <=> Guanine + alpha-D-Ribose 1-phosphate (R02147, EC 2.4.2.1). Catalysed by purine-nucleoside phosphorylase: 106104657.
3. Guanine => Xanthine. Reaction R01676. No gene is listed for this step.
4. Xanthine => Urate. Reaction R02103 (106101429, 106101431, 106101450, 106101589, 106101627, 106101631, 106102803, 106102857, Xdh2, ry), as in step 7 of module M00958. Alternatively: Reaction R02107 (106101429, 106101431, 106101450, 106101589, 106101627, 106101631, 106102803, 106102857, Xdh2, ry), as in step 7 of module M00958.

[Further reactions]
* Adenine <=> AMP. AMP + Diphosphate <=> Adenine + 5-Phospho-alpha-D-ribose 1-diphosphate (R00190, EC 2.4.2.7). Catalysed by adenine phosphoribosyltransferase: Aprt (106110530).
* GDP => GMP. GDP + H2O <=> GMP + Orthophosphate (R00328, EC 3.6.1.6). Catalysed by soluble calcium-activated nucleotidase 1: 106107309.
* GMP => IMP. IMP + Ammonia + NADP+ <=> GMP + NADPH + H+ (R01134, EC 1.7.1.7). Catalysed by GMP reductase: 106102854.
* Deoxyguanosine => dGMP. ATP + Deoxyguanosine <=> ADP + dGMP (R01967, EC 2.7.1.145). Catalysed by deoxynucleoside kinase: 106109692, 106111772.
* dGMP => Deoxyguanosine. dGMP + H2O <=> Deoxyguanosine + Orthophosphate (R01968, EC 3.1.3.5, 3.1.3.89). Catalysed by 5'-nucleotidase: 106102830, Nt5b; 5'-deoxynucleotidase: 106100656.
* Deoxyguanosine <=> Guanine. Deoxyguanosine + Orthophosphate <=> Guanine + 2-Deoxy-D-ribose 1-phosphate (R01969, EC 2.4.2.1). Catalysed by purine-nucleoside phosphorylase: 106104657.
* dGMP <=> dGDP. ATP + dGMP <=> ADP + dGDP (R02090, EC 2.7.4.8). Catalysed by guanylate kinase: 106100729.
* UMP => Uridine. UMP + H2O <=> Uridine + Orthophosphate (R00963, EC 3.1.3.5). Catalysed by 5'-nucleotidase: 106102830, Nt5b.
* Uridine => UMP. ATP + Uridine <=> ADP + UMP (R00964, EC 2.7.1.48). Catalysed by uridine kinase: l(2)k01209 (106101672), Uck (106108124).
* Uridine => UMP. GTP + Uridine <=> GDP + UMP (R00968, EC 2.7.1.48). Catalysed by uridine kinase: l(2)k01209, Uck.
* Uridine <=> Uracil. Uridine + Orthophosphate <=> Uracil + alpha-D-Ribose 1-phosphate (R01876, EC 2.4.2.3). Catalysed by uridine phosphorylase: 106102047, 106110544.
* CMP => Cytidine. CMP + H2O <=> Cytidine + Orthophosphate (R00511, EC 3.1.3.5, 3.1.3.91). Catalysed by 5'-nucleotidase: 106102830, Nt5b; 7-methylguanosine nucleotidase: cN-IIIB (106105011).
* Cytidine => CMP. ATP + Cytidine <=> ADP + CMP (R00513, EC 2.7.1.48). Catalysed by uridine kinase: l(2)k01209, Uck.
* CMP <=> CDP. ATP + CMP <=> ADP + CDP (R00512, EC 2.7.4.14). Catalysed by UMP-CMP kinase: Dak1.
* Cytidine => CMP. GTP + Cytidine <=> GDP + CMP (R00517, EC 2.7.1.48). Catalysed by uridine kinase: l(2)k01209, Uck.
* Cytidine => Uridine. Cytidine + H2O <=> Uridine + Ammonia (R01878, EC 3.5.4.5). Catalysed by cytidine deaminase: 106110849.
* dCMP => dUMP. dCMP + H2O <=> dUMP + Ammonia (R01663, EC 3.5.4.12). Catalysed by dCMP deaminase: 106105458.
* dUMP => dUDP. ATP + dUMP <=> ADP + dUDP (R02098, EC 2.7.4.9). Catalysed by dTMP kinase: 106107385.
* dUMP => Deoxyuridine. dUMP + H2O <=> Deoxyuridine + Orthophosphate (R02102, EC 3.1.3.5, 3.1.3.89). Catalysed by 5'-nucleotidase: 106102830, Nt5b; 5'-deoxynucleotidase: 106100656.
* Deoxyuridine => dUMP. ATP + Deoxyuridine <=> ADP + dUMP (R02099, EC 2.7.1.145). Catalysed by deoxynucleoside kinase: 106109692, 106111772.
* dCMP => Deoxycytidine. dCMP + H2O <=> Deoxycytidine + Orthophosphate (R01664, EC 3.1.3.5, 3.1.3.89). Catalysed by 5'-nucleotidase: 106102830, Nt5b; 5'-deoxynucleotidase: 106100656.
* Deoxycytidine => dCMP. ATP + Deoxycytidine <=> ADP + dCMP (R01666, EC 2.7.1.145). Catalysed by deoxynucleoside kinase: 106109692, 106111772.
* dCMP <=> dCDP. ATP + dCMP <=> ADP + dCDP (R01665, EC 2.7.4.14). Catalysed by UMP-CMP kinase: Dak1.
* Deoxycytidine => Deoxyuridine. Deoxycytidine + H2O <=> Deoxyuridine + Ammonia (R02485, EC 3.5.4.5). Catalysed by cytidine deaminase: 106110849.
* dTMP => Thymidine. dTMP + H2O <=> Thymidine + Orthophosphate (R01569, EC 3.1.3.5, 3.1.3.89). Catalysed by 5'-nucleotidase: 106102830, Nt5b; 5'-deoxynucleotidase: 106100656.
* Thymidine => dTMP. ATP + Thymidine <=> ADP + dTMP (R01567, EC 2.7.1.145). Catalysed by deoxynucleoside kinase: 106109692, 106111772.
* Adenosine <=> AMP. ATP + Adenosine <=> ADP + AMP (R00185, EC 2.7.1.20). Catalysed by adenosine kinase: Adk2 (106105232).
* Adenosine <=> Adenine. Adenosine + Orthophosphate <=> Adenine + alpha-D-Ribose 1-phosphate (R01561, EC 2.4.2.1). Catalysed by purine-nucleoside phosphorylase: 106104657.
* Xanthosine 5'-phosphate => Xanthosine. Xanthosine 5'-phosphate + H2O <=> Xanthosine + Orthophosphate (R02719, EC 3.1.3.5). Catalysed by 5'-nucleotidase: 106102830, Nt5b.
* Xanthosine <=> Xanthine. Xanthosine + Orthophosphate <=> Xanthine + alpha-D-Ribose 1-phosphate (R02297, EC 2.4.2.1). Catalysed by purine-nucleoside phosphorylase: 106104657.
* ATP => ADP. ATP + H2O <=> ADP + Orthophosphate (R00086, EC 3.6.1.15). Catalysed by nucleoside-triphosphatase: 106107262.
* XTP => Xanthosine 5'-phosphate. XTP + H2O <=> Xanthosine 5'-phosphate + Diphosphate (R02720, EC 3.6.1.66). Catalysed by XTP/dITP diphosphohydrolase: 106099471.
* dIDP <=> dITP. ATP + dIDP <=> ADP + dITP (R03530, EC 2.7.4.6). Catalysed by nucleoside-diphosphate kinase: nmdyn-D7, 106100577, nmdyn-D6, awd; adenylate/nucleoside-diphosphate kinase: 106109261.
* dITP => 2'-Deoxyinosine 5'-phosphate. dITP + H2O <=> 2'-Deoxyinosine 5'-phosphate + Diphosphate (R03531, EC 3.6.1.66). Catalysed by XTP/dITP diphosphohydrolase: 106099471.
* 2'-Deoxyinosine 5'-phosphate => Deoxyinosine. 2'-Deoxyinosine 5'-phosphate + H2O <=> Deoxyinosine + Orthophosphate (R12958, EC 3.1.3.5, 3.1.3.89). Catalysed by 5'-nucleotidase: 106102830, Nt5b; 5'-deoxynucleotidase: 106100656.
* Deoxyinosine <=> Hypoxanthine. Deoxyinosine + Orthophosphate <=> Hypoxanthine + 2-Deoxy-D-ribose 1-phosphate (R02748, EC 2.4.2.1). Catalysed by purine-nucleoside phosphorylase: 106104657.
* IDP <=> ITP. ATP + IDP <=> ADP + ITP (R00722, EC 2.7.4.6). Catalysed by nucleoside-diphosphate kinase: nmdyn-D7, 106100577, nmdyn-D6, awd; adenylate/nucleoside-diphosphate kinase: 106109261.
* IDP => IMP. IDP + H2O <=> IMP + Orthophosphate (R00961, EC 3.6.1.6). Catalysed by soluble calcium-activated nucleotidase 1: 106107309.
* dAMP <=> dADP. ATP + dAMP <=> ADP + dADP (R01547, EC 2.7.4.3). Catalysed by adenylate kinase: 106105394, 106108070, Ak1, Ak2; adenylate kinase: Ak6; adenylate/nucleoside-diphosphate kinase: 106109261.
* dAMP => Deoxyadenosine. dAMP + H2O <=> Deoxyadenosine + Orthophosphate (R02088, EC 3.1.3.5, 3.1.3.89). Catalysed by 5'-nucleotidase: 106102830, Nt5b; 5'-deoxynucleotidase: 106100656.
* Deoxyadenosine => dAMP. ATP + Deoxyadenosine <=> ADP + dAMP (R02089, EC 2.7.1.145). Catalysed by deoxynucleoside kinase: 106109692, 106111772.
* Deoxyadenosine => Deoxyinosine. Deoxyadenosine + H2O <=> Deoxyinosine + Ammonia (R02556, EC 3.5.4.4). Catalysed by adenosine deaminase CECR1: 106108042, Adgf.
* Deoxyadenosine <=> Adenine. Deoxyadenosine + Orthophosphate <=> Adenine + 2-Deoxy-D-ribose 1-phosphate (R02557, EC 2.4.2.1). Catalysed by purine-nucleoside phosphorylase: 106104657.

[Modules complete in this genome]
* Adenine ribonucleotide biosynthesis, IMP => ADP,ATP (M00049)
* Guanine ribonucleotide biosynthesis, IMP => GDP,GTP (M00050)
* Pyrimidine ribonucleotide biosynthesis, UMP => UDP/UTP,CDP/CTP (M00052)
* Deoxyribonucleotide biosynthesis, ADP/GDP/CDP/UDP => dATP/dGTP/dCTP/dUTP (M00053)
* Pyrimidine deoxyribonucleotide biosynthesis, UDP => dTTP (M00938)
* Adenine ribonucleotide degradation, AMP => Urate (M00958)
